A KEGG organism pathway
Organism: Methanothermobacter sp. THM-2 (Prokaryotes > Archaea > Methanobacteriota > Methanothermobacter)
The steps and any description are KEGG's general ones. This genome's genes are matched to them by orthology.
Only part of this genome's gene assignments is listed here.

## Reactions
* UDP-alpha-D-galactose <=> UDP-glucose. UDP-glucose <=> UDP-alpha-D-galactose (R00291, EC 5.1.3.2). Catalysed by UDP-glucose 4-epimerase: galE (FZP68_05220), FZP68_08715.
* D-Glucose 1-phosphate <=> alpha-D-Glucose 6-phosphate (R00959, EC 5.4.2.2). Catalysed by phosphomannomutase / phosphoglucomutase: glmM (FZP68_05560).

Name of this pathway: Galactose metabolism - Methanothermobacter sp. THM-2
KEGG pathway metj00052
Class: Metabolism > Carbohydrate metabolism
